Transport, Outer Membrane in Nocardia soli Y48
Subsystem of EMBL GEMs Nocardia soli Y48, a genome-scale metabolic model of Nocardia soli Y48. It holds 7 reactions and 2 genes.
The model file names no subsystems; reactions are grouped by the subsystem or pathway that their identifiers have in BiGG, VMH, KEGG or MetaCyc, so a group may be only a fragment of its pathway.

1. 3OXOADPt LPAREN ex RPAREN
   3-Oxoadipate [extracellular space] ⇌ 3-Oxoadipate [periplasm]

2. Arsenate transporter (extracellular to periplasm)
   Arsenate [extracellular space] ⇌ Arsenate [periplasm]

3. CHOLS LPAREN ex RPAREN
   Choline sulfate [extracellular space] ⇌ Choline sulfate [periplasm]
   Genes: WP_071928140.1

4. 4-hydroxyphenylacetate transport via diffusion (extracellular to periplasm)
   4-Hydroxyphenylacetate [extracellular space] ⇌ 4-Hydroxyphenylacetate [periplasm]
   Genes: WP_071925736.1

5. Protoheme transport irreversible out via diffusion (periplasm to extracellular)
   Protoheme [periplasm] → Protoheme [extracellular space]

6. Salmochelin S4 Fe III transport via ton system extracellular
   H+ [periplasm] + Salmochelin-S4-Fe-III [extracellular space] → H+ [cytosol] + Salmochelin-S4-Fe-III [periplasm]

7. Toluene  outer membrane porin transport
   Toluene [extracellular space] ⇌ Toluene [periplasm]

Genes: WP_071928140.1, WP_071925736.1